One subsystem of reduced_model_ZeLa_P2_Bio146 (LewisLabUCSD/iCHO3K), a genome-scale metabolic model of an organism or community that the file does not name: 69 reactions and 14 genes.

- 10-formyltetrahydrofolate-[glu](7) [cytosol] => 10-formyltetrahydrofolate-[glu](7) [lysosome]. 7-glutamyl-10FTHF transport, lysosomal, no gene assigned.
- 10-formyltetrahydrofolate [cytosol] <=> 10-formyltetrahydrofolate [lysosome]. 10-Formyltetrahydrofolate lysosomal transport via diffusion, no gene assigned.
- pentaglutamyl folate (dhf) [cytosol] => pentaglutamyl folate (dhf) [lysosome]. 5-glutamyl-DHF transport, lysosomal, no gene assigned.
- heptaglutamyl folate (dhf) [cytosol] => heptaglutamyl folate (dhf) [lysosome]. 7-glutamyl-DHF transport, lysosomal, no gene assigned.
- heptaglutamyl folate (thf) [cytosol] => heptaglutamyl folate (thf) [lysosome]. 7-glutamyl-THF transport, lysosomal, no gene assigned.
- alpha galnac globoside [cytosol] <=> alpha galnac globoside [lysosome]. acgagbside hs intracellular transport, no gene assigned.
- n-acetyl-d-galactosamine [lysosome] => n-acetyl-d-galactosamine [cytosol]. N-acetyl-galactosamine lysosomal efflux, no gene assigned.
- n-acetyl-d-glucosamine [lysosome] <=> n-acetyl-d-glucosamine [cytosol]. N-acetyl-glucosamine lysosomal efflux, no gene assigned.
- H+ [cytosol] + n-acetylneuraminate [cytosol] <=> H+ [lysosome] + n-acetylneuraminate [lysosome]. N-acetylneuraminate transport into lysososme, encoded by Slc17a5.
- adenosine [lysosome] <=> adenosine [cytosol]. adenosine facilated transport from lysosome, encoded by Slc29a3.
- hyaluronan [cytosol] <=> hyaluronan [lysosome]. BiGGRxn76, encoded by Hyal2 or Hyal1 or Hyal3 or Hyal4 or Cemip2 or LOC100759710 or LOC100759996 or LOC100760289 or Cemip or LOC100764094 or LOC100767253 or LOC103158809.
- choline phosphate c5h13no4p [cytosol] <=> choline phosphate c5h13no4p [lysosome]. choline phosphate intracellular transport, no gene assigned.
- CoA [cytosol] <=> CoA [lysosome]. CoA transport in lysosome via diffusion, no gene assigned.
- cervonic acid, c22:6 n-3 [lysosome] <=> cervonic acid, c22:6 n-3 [cytosol]. Intracellular Transport of Cervonic Acid, C22:6 N-3, no gene assigned.
- chondroitin sulfate a (galnac4s-glca) proteoglycan [extracellular space] => chondroitin sulfate a (galnac4s-glca) proteoglycan [lysosome]. chondroitin sulfate A transport, extracellular to lysosome, no gene assigned.
- chondroitin sulfate b / dermatan sulfate (idoa2s-galnac4s) proteoglycan [extracellular space] => chondroitin sulfate b / dermatan sulfate (idoa2s-galnac4s) proteoglycan [lysosome]. chondroitin sulfate B transport, extracellular to lysosome, no gene assigned.
- chondroitin sulfate c (galnac6s-glca) proteoglycan [extracellular space] => chondroitin sulfate c (galnac6s-glca) proteoglycan [lysosome]. chondroitin sulfate C transport, extracellular to lysosome, no gene assigned.
- chondroitin sulfate d (glcnac6s-glca2s) proteoglycan [extracellular space] => chondroitin sulfate d (glcnac6s-glca2s) proteoglycan [lysosome]. chondroitin sulfate D transport, extracellular to lysosome, no gene assigned.
- chondroitin sulfate e (galnac4,6dis-glca) proteoglycan [extracellular space] => chondroitin sulfate e (galnac4,6dis-glca) proteoglycan [lysosome]. chondroitin sulfate E transport, extracellular to lysosome, no gene assigned.
- maltotriose c18h32o16 [lysosome] <=> maltotriose c18h32o16 [extracellular space]. DDRxns183, no gene assigned.
- 7,8-dihydrofolate [cytosol] <=> 7,8-dihydrofolate [lysosome]. dihydrofolate reversible lysosomal transport, no gene assigned.
- digalactosylceramide [cytosol] <=> digalactosylceramide [lysosome]. digalside hs intracellular transport, no gene assigned.
- l-fucose [lysosome] => l-fucose [cytosol]. L-fucose efflux from lysosome, no gene assigned.
- d-galactose [lysosome] => d-galactose [cytosol]. galactose efflux from lysosome, no gene assigned.
- d-glucose [lysosome] => d-glucose [cytosol]. glucose efflux from lysosome, no gene assigned.
- l-glutamate(1-) [lysosome] => l-glutamate(1-) [cytosol]. Glutamate transport, lysosomal, no gene assigned.
- ganglioside gm1 [extracellular space] => ganglioside gm1 [lysosome]. Ganglioside Gm1 Endocytosis, no gene assigned.
- guanosine [lysosome] <=> guanosine [cytosol]. guanosine facilated transport from lysosome, encoded by Slc29a3.
- h2o [cytosol] <=> h2o [lysosome]. H2O transport, lysosomal, no gene assigned.
- heparan sulfate proteoglycan [extracellular space] => heparan sulfate proteoglycan [lysosome]. heparan sulfate transport, extracellular to lysosome, no gene assigned.
- H+ [cytosol] + l-iduronate [cytosol] <=> H+ [lysosome] + l-iduronate [lysosome]. iduronate transport into lysososme, encoded by Slc17a5.
- keratan sulfate ii (core 2-linked) [extracellular space] => keratan sulfate ii (core 2-linked) [lysosome]. keratan sulfate II (core 2) transport, extracellular to lysosome, no gene assigned.
- keratan sulfate ii (core 4-linked) [extracellular space] => keratan sulfate ii (core 4-linked) [lysosome]. keratan sulfate II (core 4) transport, extracellular to lysosome, no gene assigned.
- keratan sulfate i [extracellular space] => keratan sulfate i [lysosome]. keratan sulfate I transport, extracellular to lysosome, no gene assigned.
- lactose [cytosol] => lactose [lysosome]. lactose transport from cytosol to lysosome (via autophagocytosis), no gene assigned.
- d-mannose [lysosome] => d-mannose [cytosol]. mannose efflux from lysosome, no gene assigned.
- n-acetyl-beta-d-glucosaminyl-1,2-alpha-d-mannosyl-1,3-(n-acetyl-beta-d-glucosaminyl-1,2-alpha-d-mannosyl-1,6)-(n-acetyl-beta-d-glucosaminyl-1,4)-beta-d-mannosyl-1,4-n-acetyl-beta-d-glucosaminyl-r [extracellular space] => n-acetyl-beta-d-glucosaminyl-1,2-alpha-d-mannosyl-1,3-(n-acetyl-beta-d-glucosaminyl-1,2-alpha-d-mannosyl-1,6)-(n-acetyl-beta-d-glucosaminyl-1,4)-beta-d-mannosyl-1,4-n-acetyl-beta-d-glucosaminyl-r [lysosome]. n2m2nmasn transport, extracellular to lysosome, no gene assigned.
- rtotal c [cytosol] <=> rtotal c [lysosome]. fatty acid intracellular transport, no gene assigned.
- de-fuc form of pa6 [extracellular space] => de-fuc form of pa6 [lysosome]. s2l2n2m2masn transport, extracellular to lysosome, no gene assigned.
- sulfate [lysosome] <=> sulfate [cytosol]. Sulfate transport (lysosome), no gene assigned.
- sphingosine cytosol [cytosol] <=> sphingosine cytosol [lysosome]. sphingosine intracellular transport, no gene assigned.
- sphingomyelin betaine [cytosol] <=> sphingomyelin betaine [lysosome]. sphingomyelin intracellular transport, no gene assigned.
- alpha-Cehc [lysosome] <=> alpha-Cehc [extracellular space]. SameRxns055, no gene assigned.
- gama-carboxyethyl-hydroxychroman [lysosome] <=> gama-carboxyethyl-hydroxychroman [extracellular space]. SameRxns057, no gene assigned.
- alpha-cehc-glucuronide [lysosome] <=> alpha-cehc-glucuronide [extracellular space]. SameRxns059, no gene assigned.
- gama-cehc-glucuronide [lysosome] <=> gama-cehc-glucuronide [extracellular space]. SameRxns061, no gene assigned.
- amp c10h12n5o7p [lysosome] <=> amp c10h12n5o7p [cytosol]. SameRxns112, no gene assigned.
- deoxyguanosine [lysosome] <=> deoxyguanosine [cytosol]. SameRxns113, no gene assigned.
- DGMP [lysosome] <=> dgmp c10h12n5o7p [cytosol]. SameRxns114, no gene assigned.
- gmp c10h12n5o8p [lysosome] <=> gmp c10h12n5o8p [cytosol]. SameRxns115, no gene assigned.
- 2-deoxyadenosine [lysosome] <=> deoxyadenosine [cytosol]. SameRxns116, no gene assigned.
- ump c9h11n2o9p [lysosome] <=> ump c9h11n2o9p [cytosol]. SameRxns119, no gene assigned.
- 2'-deoxycytidine [lysosome] <=> deoxycytidine [cytosol]. SameRxns120, no gene assigned.
- dtmp c10h13n2o8p [lysosome] <=> dtmp c10h13n2o8p [cytosol]. SameRxns121, no gene assigned.
- 5,6,7,8-tetrahydrofolate [cytosol] <=> 5,6,7,8-tetrahydrofolate [lysosome]. 5,6,7,8-Tetrahydrofolate transport, diffusion, lysosomal, no gene assigned.
- thymidine c10h14n2o5 [lysosome] <=> thymidine c10h14n2o5 [cytosol]. thymidine facilated transport from lysosome, encoded by Slc29a3.
- 5,8,11,14,17-eicosapentenoic acid [lysosome] <=> 5,8,11,14,17-eicosapentenoic acid [cytosol]. Intracellular Transport of Timnodonic Acid, no gene assigned.
- uridine [lysosome] <=> uridine [cytosol]. Uridine facilated transport from lysosome, encoded by Slc29a3.
- 1-gamma-linolenoyl-cholesterol, cholesterol-ester (18:3, delta 6, 9, 12) [cytosol] <=> 1-gamma-linolenoyl-cholesterol, cholesterol-ester (18:3, delta 6, 9, 12) [lysosome]. Intracellular Transport of 1-Gamma-Linolenoyl-Cholesterol, Cholesterol-Ester (18:3, Delta 6, 9, 12), no gene assigned.
- 1-timnodnoyl-cholesterol, cholesterol-ester (20:5, delta 5,8,11,14,17) [cytosol] <=> 1-timnodnoyl-cholesterol, cholesterol-ester (20:5, delta 5,8,11,14,17) [lysosome]. Intracellular Transport of 1-Timnodnoyl-Cholesterol, Cholesterol-Ester (20:5, Delta 5, 8, 11, 14, 17), no gene assigned.
- cholesteryl docosahexanoate, cholesterol-ester (22:6, delta 4,7,10,13,16,19) [cytosol] <=> cholesteryl docosahexanoate, cholesterol-ester (22:6, delta 4,7,10,13,16,19) [lysosome]. Intracellular Transport of Cholesteryl Docosahexanoate, Cholesterol-Ester (22:6, Delta 4, 7, 10, 13, 16, 19), no gene assigned.
- phosphate [lysosome] => phosphate [cytosol]. Facilitated diffusion, no gene assigned.
- gamma-linolenic acid [lysosome] => gamma-linolenic acid [endoplasmic reticulum]. Vesicular transport, no gene assigned.
- aldehydo-d-xylose [lysosome] => aldehydo-d-xylose [cytosol]. Xylose efflux from lysosome, no gene assigned.
- dcmp c9h12n3o7p [cytosol] <=> DCMP [lysosome]. dCMP transport to lysosol, no gene assigned.
- dephospho coenzyme a [lysosome] <=> dephospho-coa [cytosol]. Transport of Dephospho Coenzyme A via Diffusion, Lysosomal, no gene assigned.
- damp c10h12n5o6p [cytosol] <=> damp(2-) [lysosome]. HMR_8491, no gene assigned.
- gd1b [cytosol] <=> gd1b [lysosome]. Transport of Gd1B, no gene assigned.
- adenosine 3',5'-bismonophosphate [lysosome] => adenosine 3',5'-bismonophosphate [cytosol]. Adenosine 3', 5'-Bisphosphate Lysosome Transport, no gene assigned.

Subsystem: TRANSPORT, LYSOSOMAL